Glycerophospholipid metabolism in Escherichia coli O145 H28 str 4865 96 (part 1 of 2)
Subsystem of AGORA2 Escherichia coli O145 H28 str 4865 96, a genome-scale metabolic model of Escherichia coli O145 H28 str 4865 96, version 2.01. It holds 190 reactions and 30 genes.

- 14-methyl-hexa-decanoyl-ACP + CoA ⇌ acyl carrier protein + fa12coa,Anteiso-C17:0 CoA Anteisoheptadecanoyl-CoA in the cytosol. 14-methyl-hexa-decanoyl-ACP[acyl-carrier-protein] transferase (EC 2.3.1.180), encoded by DC23_RS04300.
- 2-methylbutanoyl-CoA(4-) + acyl carrier protein ⇌ 2-methylbutanoyl-ACP,2-methylbutyryl-ACP + CoA in the cytosol. 2-methylbutanoyl-CoA[acyl-carrier-protein] transferase (EC 2.3.1.180), encoded by DC23_RS04300.
- 12-methyl-tetra-decanoyl-ACP + CoA ⇌ acyl carrier protein + fa4coa,Anteiso-C15:0 CoA Anteisopentadecanoyl-CoA in the cytosol. 12-methyl-tetra-decanoyl-ACP[acyl-carrier-protein] transferase (EC 2.3.1.180), encoded by DC23_RS04300.
- acyl carrier protein + isobutyryl-CoA(4-) ⇌ 2-methylpropionyl-ACP,isobutyryl-ACP + CoA in the cytosol. 2-methylpropionyl-CoA[acyl-carrier-protein] transferase (EC 2.3.1.180), encoded by DC23_RS04300.
- 14-methyl-pentadecanoyl-ACP + CoA ⇌ acyl carrier protein + fa6coa,Iso-C16:0 CoA Isohexadecanoyl-CoA in the cytosol. 14-methyl-pentadecanoyl-ACP[acyl-carrier-protein] transferase (EC 2.3.1.180), encoded by DC23_RS04300.
- 15-methyl-hexa-decanoyl-ACP + CoA ⇌ acyl carrier protein + fa11coa, Iso-C17:0 CoA Isoheptadecanoyl-CoA in the cytosol. 15-methyl-hexa-decanoyl-ACP[acyl-carrier-protein] transferase (EC 2.3.1.180), encoded by DC23_RS04300.
- 13-methyl-tetra-decanoyl-ACP + CoA ⇌ acyl carrier protein + fa3coa,Iso-C15:0 CoA Isopentadecanoyl-CoA in the cytosol. 13-methyl-tetra-decanoyl-ACP[acyl-carrier-protein] transferase (EC 2.3.1.180), encoded by DC23_RS04300.
- 12-methyl-tridecanoyl-ACP + CoA ⇌ acyl carrier protein + fa1coa,Iso-C14:0 CoA Isotetradecanoyl-CoA in the cytosol. 12-methyl-tridecanoyl-ACP[acyl-carrier-protein] transferase (EC 2.3.1.180), encoded by DC23_RS04300.
- acyl carrier protein + Isovaleryl-CoA ⇌ 3-methylbutanoyl-ACP,isovaleryl-ACP + CoA in the cytosol. 3-methylbutanoyl-CoA[acyl-carrier-protein] transferase (EC 2.3.1.180), encoded by DC23_RS04300.
- CoA + Palmitoyl-ACP (n-C16:0ACP) ⇌ acyl carrier protein + Palmitoyl-CoA (n-C16:0CoA) in the cytosol. hexadecanoyl-ACP[acyl-carrier-protein] transferase (EC 2.3.1.180), encoded by DC23_RS04300.
- CoA + Octadecanoyl-ACP (n-C18:0ACP) ⇌ acyl carrier protein + Stearoyl-CoA (n-C18:0CoA) in the cytosol. stearyl-ACP[acyl-carrier-protein] transferase (EC 2.3.1.180), encoded by DC23_RS04300.
- CoA + Myristoyl-ACP (n-C14:0ACP) ⇌ acyl carrier protein + Tetradecanoyl-CoA (n-C14:0CoA) in the cytosol. tetradecanoyl-ACP[acyl-carrier-protein] transferase (EC 2.3.1.180), encoded by DC23_RS04300.
- 1-tetradecanoyl-sn-glycerol 3-phosphate + Tetradecanoyl-CoA (n-C14:0CoA) → CoA + 1,2-ditetradecanoyl-sn-glycerol 3-phosphate in the cytosol. myristoyl-1-acylglycerol-3-phosphate O-acyltransferase (EC 2.3.1.51), encoded by DC23_RS22535.
- CTP + H+ + 1,2-ditetradecanoyl-sn-glycerol 3-phosphate → CDP-1,2-ditetradecanoylglycerol + Diphosphate in the cytosol. CDP-diacylglycerol synthetase (n-C14:0) (EC 2.7.7.41), encoded by DC23_RS21310 or DC23_RS20405.
- CDP-1,2-ditetradecanoylglycerol + H2O → CMP + 2 H+ + 1,2-ditetradecanoyl-sn-glycerol 3-phosphate in the cytosol. CDP-Diacylglycerol pyrophostatase (n-C14:0) (EC 3.6.1.26), encoded by DC23_RS12920.
- CDP-1,2-ditetradecanoylglycerol + Glycerol 3-phosphate → CMP + H+ + Phosphatidylglycerophosphate (ditetradecanoyl, n-C14:0) in the cytosol. Phosphatidylglycerol synthase (n-C14:0) (EC 2.7.8.5), encoded by DC23_RS21315 or DC23_RS04790.
- H2O + Phosphatidylglycerophosphate (ditetradecanoyl, n-C14:0) → Phosphatidylglycerol (ditetradecanoyl, n-C14:0) + phosphate in the cytosol. phosphatidylglycerol phosphate phosphatase (n-C14:0) (EC 3.1.3.27), encoded by DC23_RS09995 or DC23_RS02995.
- 2 Phosphatidylglycerol (ditetradecanoyl, n-C14:0) ⇌ cardiolipin (tetratetradecanoyl, n-C14:0) + Glycerol in the cytosol. myristoyl-cardiolipin synthase (EC 2.7.8.-), encoded by DC23_RS12550 or DC23_RS02155.
- 2 Phosphatidylglycerol (dihexadecanoyl, n-C16:0) ⇌ cardiolipin (tetrahexadecanoyl, n-C16:0) + Glycerol in the cytosol. palmitoyl-cardiolipin synthase (EC 2.7.8.-), encoded by DC23_RS12550 or DC23_RS02155.
- 2 Phosphatidylglycerol (dioctadecanoyl, n-C18:0) ⇌ cardiolipin (tetraoctadecanoyl, n-C18:0) + Glycerol in the cytosol. stearoyl-cardiolipin synthase (EC 2.7.8.-), encoded by DC23_RS12550 or DC23_RS02155.
- 2 Phosphatidylglycerol (12-methyl-tetradecanoyl, anteiso-C15) ⇌ cardiolipin (12-methyl-tetradecanoyl, anteiso-C15) + Glycerol in the cytosol. anteisopentadecanoyl-cardiolipin synthase (EC 2.7.8.-), encoded by DC23_RS12550 or DC23_RS02155.
- 2 Phosphatidylglycerol (14-methyl-hexadecanoyl, anteiso-C17) ⇌ cardiolipin (14-methyl-hexadecanoyl, anteiso-C17) + Glycerol in the cytosol. anteisoheptadecanoyl-cardiolipin synthase (EC 2.7.8.-), encoded by DC23_RS12550 or DC23_RS02155.
- 2 Phosphatidylglycerol (12-methyltridecanoyl, iso-C14) ⇌ cardiolipin (12-methyl-tridecanoyl, iso-C14) + Glycerol in the cytosol. isotetradecanoyl-cardiolipin synthase (EC 2.7.8.-), encoded by DC23_RS12550 or DC23_RS02155.
- 2 Phosphatidylglycerol (13-methyltetradecanoyl, iso-C15) ⇌ cardiolipin (13-methyl-tetradecanoyl, iso-C15) + Glycerol in the cytosol. isopentadecanoyl-cardiolipin synthase (EC 2.7.8.-), encoded by DC23_RS02155 or DC23_RS12550.
- 2 Phosphatidylglycerol (14-methylpentadecanoyl, iso-C16) ⇌ cardiolipin (14-methyl-pentadecanoyl, iso-C16) + Glycerol in the cytosol. isohexadecanoyl-cardiolipin synthase (EC 2.7.8.-), encoded by DC23_RS12550 or DC23_RS02155.
- 2 Phosphatidylglycerol (15-methyl-hexadecanoyl, iso-C17) ⇌ cardiolipin (15-methyl-hexadecanoyl, iso-C17) + Glycerol in the cytosol. isoheptadecanoyl-cardiolipin synthase (EC 2.7.8.-), encoded by DC23_RS12550 or DC23_RS02155.
- Glycerol + NAD+ → glycerone + H+ + NADH in the cytosol. Glycerol dehydrogenase (EC 1.1.1.6), encoded by DC23_RS03915 or DC23_RS12775.
- ATP + Glycerol → ADP + Glycerol 3-phosphate + H+ in the cytosol. Glycerol Kinase (EC 2.7.1.30), encoded by DC23_RS12880.
- Dodecanoyl-ACP (n-C12:0ACP) + Glycerol 3-phosphate → 1-acyl-sn-glycerol 3-phosphate(2-) + acyl carrier protein in the cytosol. glycerol-3-phosphate acyltransferase (C12:0) (EC 2.3.1.15), encoded by DC23_RS14580 or (DC23_RS04310 and DC23_RS22375).
- 1-acyl-sn-glycerol 3-phosphate(2-) + Dodecanoyl-ACP (n-C12:0ACP) → acyl carrier protein + 1,2-didodecanoyl-sn-glycerol 3-phosphate in the cytosol. 1-tetradecanoyl-sn-glycerol 3-phosphate O-acyltransferase (n-C12:0) (EC 2.3.1.51), encoded by DC23_RS22535.
- CTP + H+ + 1,2-didodecanoyl-sn-glycerol 3-phosphate → CDP-1,2-didodecanoylglycerol + Diphosphate in the cytosol. CDP-diacylglycerol synthetase (n-C12:0) (EC 2.7.7.41), encoded by DC23_RS21310 or DC23_RS20405.
- CDP-1,2-didodecanoylglycerol + H2O → CMP + 2 H+ + 1,2-didodecanoyl-sn-glycerol 3-phosphate in the cytosol. CDP-Diacylglycerol pyrophostatase (n-C12:0) (EC 3.6.1.26), encoded by DC23_RS12920.
- CDP-1,2-didodecanoylglycerol + Glycerol 3-phosphate → CMP + H+ + Phosphatidylglycerophosphate (didodecanoyl, n-C12:0) in the cytosol. Phosphatidylglycerol synthase (n-C12:0) (EC 2.7.8.5), encoded by DC23_RS21315 or DC23_RS04790.
- H2O + Phosphatidylglycerophosphate (didodecanoyl, n-C12:0) → Phosphatidylglycerol (didodecanoyl, n-C12:0) + phosphate in the cytosol. phosphatidylglycerol phosphate phosphatase (n-C14:0) (EC 3.1.3.27), encoded by DC23_RS09995 or DC23_RS02995.
- CDP-1,2-didodecanoylglycerol + L-serine → CMP + H+ + phosphatidylserine (didodecanoyl, n-C12:0) in the cytosol. Phosphatidylserine syntase (n-C12:0) (EC 2.7.8.8), encoded by DC23_RS06115.
- H+ + phosphatidylserine (didodecanoyl, n-C12:0) → CO2 + phosphatidylethanolamine (didodecanoyl, n-C12:0) in the cytosol. Phosphatidylserine decarboxylase (n-C12:0) (EC 4.1.1.65), encoded by DC23_RS15825.
- 1-acyl-sn-glycerol 3-phosphate(2-) + H2O → laurate + Glycerol 3-phosphate + H+ in the cytosol. Lysophospholipase L1 (2-acylglycerophosphotidate, n-C12:0) (EC 3.1.1.5), encoded by DC23_RS05710.
- Glycerol 3-phosphate + Myristoyl-ACP (n-C14:0ACP) → 1-tetradecanoyl-sn-glycerol 3-phosphate + acyl carrier protein in the cytosol. glycerol-3-phosphate acyltransferase (C14:0) (EC 2.3.1.15), encoded by DC23_RS14580 or (DC23_RS22375 and DC23_RS04310).
- 1-tetradecanoyl-sn-glycerol 3-phosphate + Myristoyl-ACP (n-C14:0ACP) → acyl carrier protein + 1,2-ditetradecanoyl-sn-glycerol 3-phosphate in the cytosol. 1-tetradecanoyl-sn-glycerol 3-phosphate O-acyltransferase (n-C14:0) (EC 2.3.1.51), encoded by DC23_RS22535.
- 1-tetradecanoyl-sn-glycerol 3-phosphate + H2O → Glycerol 3-phosphate + H+ + tetradecanoate (n-C14:0) in the cytosol. Lysophospholipase L1 (2-acylglycerophosphotidate, n-C14:0) (EC 3.1.1.5), encoded by DC23_RS05710.
- Glycerol 3-phosphate + cis-tetradec-7-enoyl-[acyl-carrier protein] (n-C14:1) → 1-tetradec-7-enoyl-sn-glycerol 3-phosphate + acyl carrier protein in the cytosol. glycerol-3-phosphate acyltransferase (C14:1) (EC 2.3.1.15), encoded by DC23_RS14580 or (DC23_RS04310 and DC23_RS22375).
- 1-tetradec-7-enoyl-sn-glycerol 3-phosphate + cis-tetradec-7-enoyl-[acyl-carrier protein] (n-C14:1) → acyl carrier protein + 1,2-ditetradec-7-enoyl-sn-glycerol 3-phosphate in the cytosol. 1-tetradec-7-enoyl-sn-glycerol 3-phosphate O-acyltransferase (n-C14:1) (EC 2.3.1.51), encoded by DC23_RS22535.
- CTP + H+ + 1,2-ditetradec-7-enoyl-sn-glycerol 3-phosphate → CDP-1,2-ditetradec-7-enoylglycerol + Diphosphate in the cytosol. CDP-diacylglycerol synthetase (n-C14:1) (EC 2.7.7.41), encoded by DC23_RS21310 or DC23_RS20405.
- CDP-1,2-ditetradec-7-enoylglycerol + H2O → CMP + 2 H+ + 1,2-ditetradec-7-enoyl-sn-glycerol 3-phosphate in the cytosol. CDP-Diacylglycerol pyrophostatase (n-C14:1) (EC 3.6.1.26), encoded by DC23_RS12920.
- CDP-1,2-ditetradec-7-enoylglycerol + Glycerol 3-phosphate → CMP + H+ + Phosphatidylglycerophosphate (ditetradec-7-enoyl, n-C14:1) in the cytosol. Phosphatidylglycerol synthase (n-C14:1) (EC 2.7.8.5), encoded by DC23_RS04790 or DC23_RS21315.
- H2O + Phosphatidylglycerophosphate (ditetradec-7-enoyl, n-C14:1) → Phosphatidylglycerol (ditetradec-7-enoyl, n-C14:1) + phosphate in the cytosol. phosphatidylglycerol phosphate phosphatase (n-C14:1) (EC 3.1.3.27), encoded by DC23_RS09995 or DC23_RS02995.
- CDP-1,2-ditetradec-7-enoylglycerol + L-serine → CMP + H+ + phosphatidylserine (ditetradec-7-enoyl, n-C14:1) in the cytosol. Phosphatidylserine syntase (n-C14:1) (EC 2.7.8.8), encoded by DC23_RS06115.
- H+ + phosphatidylserine (ditetradec-7-enoyl, n-C14:1) → CO2 + phosphatidylethanolamine (ditetradec-7-enoyl, n-C14:1) in the cytosol. Phosphatidylserine decarboxylase (n-C14:1) (EC 4.1.1.65), encoded by DC23_RS15825.
- 1-tetradec-7-enoyl-sn-glycerol 3-phosphate + H2O → Glycerol 3-phosphate + H+ + tetradecenoate (n-C14:1) in the cytosol. Lysophospholipase L1 (2-acylglycerophosphotidate, n-C14:1) (EC 3.1.1.5), encoded by DC23_RS05710.
- Glycerol 3-phosphate + Palmitoyl-ACP (n-C16:0ACP) → 1-hexadecanoyl-sn-glycerol 3-phosphate + acyl carrier protein in the cytosol. glycerol-3-phosphate acyltransferase (C16:0) (EC 2.3.1.15), encoded by DC23_RS14580 or (DC23_RS22375 and DC23_RS04310).
- 1-hexadecanoyl-sn-glycerol 3-phosphate + Palmitoyl-CoA (n-C16:0CoA) → CoA + 1,2-dihexadecanoyl-sn-glycerol 3-phosphate in the cytosol. palmitoyl-1-acylglycerol-3-phosphate O-acyltransferase (EC 2.3.1.51), encoded by DC23_RS22535.
- CTP + H+ + 1,2-dihexadecanoyl-sn-glycerol 3-phosphate → CDP-1,2-dihexadecanoylglycerol + Diphosphate in the cytosol. CDP-diacylglycerol synthetase (n-C16:0) (EC 2.7.7.41), encoded by DC23_RS21310 or DC23_RS20405.
- CDP-1,2-dihexadecanoylglycerol + H2O → CMP + 2 H+ + 1,2-dihexadecanoyl-sn-glycerol 3-phosphate in the cytosol. CDP-Diacylglycerol pyrophostatase (n-C16:0) (EC 3.6.1.26), encoded by DC23_RS12920.
- CDP-1,2-dihexadecanoylglycerol + Glycerol 3-phosphate → CMP + H+ + Phosphatidylglycerophosphate (dihexadecanoyl, n-C16:0) in the cytosol. Phosphatidylglycerol synthase (n-C16:0) (EC 2.7.8.5), encoded by DC23_RS21315 or DC23_RS04790.
- H2O + Phosphatidylglycerophosphate (dihexadecanoyl, n-C16:0) → Phosphatidylglycerol (dihexadecanoyl, n-C16:0) + phosphate in the cytosol. phosphatidylglycerol phosphate phosphatase (n-C16:0) (EC 3.1.3.27), encoded by DC23_RS09995 or DC23_RS02995.
- CDP-1,2-dihexadecanoylglycerol + L-serine → CMP + H+ + phosphatidylserine (dihexadecanoyl, n-C16:0) in the cytosol. Phosphatidylserine syntase (n-C16:0) (EC 2.7.8.8), encoded by DC23_RS06115.
- H+ + phosphatidylserine (dihexadecanoyl, n-C16:0) → CO2 + phosphatidylethanolamine (dihexadecanoyl, n-C16:0) in the cytosol. Phosphatidylserine decarboxylase (n-C16:0) (EC 4.1.1.65), encoded by DC23_RS15825.
- 1-hexadecanoyl-sn-glycerol 3-phosphate + Palmitoyl-ACP (n-C16:0ACP) → acyl carrier protein + 1,2-dihexadecanoyl-sn-glycerol 3-phosphate in the cytosol. 1-hexadecanoyl-sn-glycerol 3-phosphate O-acyltransferase (n-C16:0) (EC 2.3.1.51), encoded by DC23_RS22535.
- 1-hexadecanoyl-sn-glycerol 3-phosphate + H2O → Glycerol 3-phosphate + H+ + Hexadecanoate (n-C16:0) in the cytosol. Lysophospholipase L1 (2-acylglycerophosphotidate, n-C16:0) (EC 3.1.1.5), encoded by DC23_RS05710.
- Glycerol 3-phosphate + cis-hexadec-9-enoyl-[acyl-carrier protein] (n-C16:1) → 1-hexadec-9-enoyl-sn-glycerol 3-phosphate + acyl carrier protein in the cytosol. glycerol-3-phosphate acyltransferase (C16:1) (EC 2.3.1.15), encoded by DC23_RS14580 or (DC23_RS04310 and DC23_RS22375).
- 1-hexadec-9-enoyl-sn-glycerol 3-phosphate + cis-hexadec-9-enoyl-[acyl-carrier protein] (n-C16:1) → acyl carrier protein + 1,2-dihexadec-9-enoyl-sn-glycerol 3-phosphate in the cytosol. 1-hexadec-7-enoyl-sn-glycerol 3-phosphate O-acyltransferase (n-C16:1) (EC 2.3.1.51), encoded by DC23_RS22535.
- CTP + H+ + 1,2-dihexadec-9-enoyl-sn-glycerol 3-phosphate → CDP-1,2-dihexadec-9-enoylglycerol + Diphosphate in the cytosol. CDP-diacylglycerol synthetase (n-C16:1) (EC 2.7.7.41), encoded by DC23_RS20405 or DC23_RS21310.
- CDP-1,2-dihexadec-9-enoylglycerol + H2O → CMP + 2 H+ + 1,2-dihexadec-9-enoyl-sn-glycerol 3-phosphate in the cytosol. CDP-Diacylglycerol pyrophostatase (n-C16:1) (EC 3.6.1.26), encoded by DC23_RS12920.
- CDP-1,2-dihexadec-9-enoylglycerol + Glycerol 3-phosphate → CMP + H+ + Phosphatidylglycerophosphate (dihexadec-9-enoyl, n-C16:1) in the cytosol. Phosphatidylglycerol synthase (n-C16:1) (EC 2.7.8.5), encoded by DC23_RS21315 or DC23_RS04790.
- H2O + Phosphatidylglycerophosphate (dihexadec-9-enoyl, n-C16:1) → Phosphatidylglycerol (dihexadec-9-enoyl, n-C16:1) + phosphate in the cytosol. phosphatidylglycerol phosphate phosphatase (n-C16:1) (EC 3.1.3.27), encoded by DC23_RS09995 or DC23_RS02995.
- CDP-1,2-dihexadec-9-enoylglycerol + L-serine → CMP + H+ + phosphatidylserine (dihexadec-9-enoyl, n-C16:1) in the cytosol. Phosphatidylserine syntase (n-C16:1) (EC 2.7.8.8), encoded by DC23_RS06115.
- H+ + phosphatidylserine (dihexadec-9-enoyl, n-C16:1) → CO2 + phosphatidylethanolamine (dihexadec-9enoyl, n-C16:1) in the cytosol. Phosphatidylserine decarboxylase (n-C16:1) (EC 4.1.1.65), encoded by DC23_RS15825.
- 1-hexadec-9-enoyl-sn-glycerol 3-phosphate + H2O → Glycerol 3-phosphate + H+ + Hexadecenoate (n-C16:1) in the cytosol. Lysophospholipase L1 (2-acylglycerophosphotidate, n-C16:1) (EC 3.1.1.5), encoded by DC23_RS05710.
- Glycerol 3-phosphate + Octadecanoyl-ACP (n-C18:0ACP) → 1-octadecanoyl-sn-glycerol 3-phosphate + acyl carrier protein in the cytosol. glycerol-3-phosphate acyltransferase (C18:0) (EC 2.3.1.15), encoded by DC23_RS14580 or (DC23_RS04310 and DC23_RS22375).
- 1-octadecanoyl-sn-glycerol 3-phosphate + Stearoyl-CoA (n-C18:0CoA) → CoA + 1,2-dioctadecanoyl-sn-glycerol 3-phosphate in the cytosol. stearoyl-1-acylglycerol-3-phosphate O-acyltransferase (EC 2.3.1.51), encoded by DC23_RS22535.
- CTP + H+ + 1,2-dioctadecanoyl-sn-glycerol 3-phosphate → CDP-1,2-dioctadecanoylglycerol + Diphosphate in the cytosol. CDP-diacylglycerol synthetase (n-C18:0) (EC 2.7.7.41), encoded by DC23_RS21310 or DC23_RS20405.
- CDP-1,2-dioctadecanoylglycerol + H2O → CMP + 2 H+ + 1,2-dioctadecanoyl-sn-glycerol 3-phosphate in the cytosol. CDP-Diacylglycerol pyrophostatase (n-C18:0) (EC 3.6.1.26), encoded by DC23_RS12920.
- CDP-1,2-dioctadecanoylglycerol + Glycerol 3-phosphate → CMP + H+ + Phosphatidylglycerophosphate (dioctadecanoyl, n-C18:0) in the cytosol. Phosphatidylglycerol synthase (n-C18:0) (EC 2.7.8.5), encoded by DC23_RS04790 or DC23_RS21315.
- H2O + Phosphatidylglycerophosphate (dioctadecanoyl, n-C18:0) → Phosphatidylglycerol (dioctadecanoyl, n-C18:0) + phosphate in the cytosol. phosphatidylglycerol phosphate phosphatase (n-C18:0) (EC 3.1.3.27), encoded by DC23_RS09995 or DC23_RS02995.
- CDP-1,2-dioctadecanoylglycerol + L-serine → CMP + H+ + phosphatidylserine (dioctadecanoyl, n-C18:0) in the cytosol. Phosphatidylserine syntase (n-C18:0) (EC 2.7.8.8), encoded by DC23_RS06115.
- H+ + phosphatidylserine (dioctadecanoyl, n-C18:0) → CO2 + phosphatidylethanolamine (dioctadecanoyl, n-C18:0) in the cytosol. Phosphatidylserine decarboxylase (n-C18:0) (EC 4.1.1.65), encoded by DC23_RS15825.
- 1-octadecanoyl-sn-glycerol 3-phosphate + Octadecanoyl-ACP (n-C18:0ACP) → acyl carrier protein + 1,2-dioctadecanoyl-sn-glycerol 3-phosphate in the cytosol. 1-octadecanoyl-sn-glycerol 3-phosphate O-acyltransferase (n-C18:0) (EC 2.3.1.51), encoded by DC23_RS22535.
- 1-octadecanoyl-sn-glycerol 3-phosphate + H2O → Glycerol 3-phosphate + H+ + octadecanoate (n-C18:0) in the cytosol. Lysophospholipase L1 (2-acylglycerophosphotidate, n-C18:0) (EC 3.1.1.5), encoded by DC23_RS05710.
- Glycerol 3-phosphate + cis-octadec-11-enoyl-[acyl-carrier protein] (n-C18:1) → 1-octadec-11-enoyl-sn-glycerol 3-phosphate + acyl carrier protein in the cytosol. glycerol-3-phosphate acyltransferase (C18:1) (EC 2.3.1.15), encoded by DC23_RS14580 or (DC23_RS22375 and DC23_RS04310).
- 1-octadec-11-enoyl-sn-glycerol 3-phosphate + cis-octadec-11-enoyl-[acyl-carrier protein] (n-C18:1) → acyl carrier protein + 1,2-dioctadec-11-enoyl-sn-glycerol 3-phosphate in the cytosol. 1-octadec-7-enoyl-sn-glycerol 3-phosphate O-acyltransferase (n-C18:1) (EC 2.3.1.51), encoded by DC23_RS22535.
- CTP + H+ + 1,2-dioctadec-11-enoyl-sn-glycerol 3-phosphate → CDP-1,2-dioctadec-11-enoylglycerol + Diphosphate in the cytosol. CDP-diacylglycerol synthetase (n-C18:1) (EC 2.7.7.41), encoded by DC23_RS20405 or DC23_RS21310.
- CDP-1,2-dioctadec-11-enoylglycerol + H2O → CMP + 2 H+ + 1,2-dioctadec-11-enoyl-sn-glycerol 3-phosphate in the cytosol. CDP-Diacylglycerol pyrophostatase (n-C18:1) (EC 3.6.1.26), encoded by DC23_RS12920.
- CDP-1,2-dioctadec-11-enoylglycerol + Glycerol 3-phosphate → CMP + H+ + Phosphatidylglycerophosphate (dioctadec-11-enoyl, n-C18:1) in the cytosol. Phosphatidylglycerol synthase (n-C18:1) (EC 2.7.8.5), encoded by DC23_RS21315 or DC23_RS04790.
- H2O + Phosphatidylglycerophosphate (dioctadec-11-enoyl, n-C18:1) → Phosphatidylglycerol (dioctadec-11-enoyl, n-C18:1) + phosphate in the cytosol. phosphatidylglycerol phosphate phosphatase (n-C18:1) (EC 3.1.3.27), encoded by DC23_RS09995 or DC23_RS02995.
- CDP-1,2-dioctadec-11-enoylglycerol + L-serine → CMP + H+ + phosphatidylserine (dioctadec-11-enoyl, n-C18:1) in the cytosol. Phosphatidylserine syntase (n-C18:1) (EC 2.7.8.8), encoded by DC23_RS06115.
- H+ + phosphatidylserine (dioctadec-11-enoyl, n-C18:1) → CO2 + phosphatidylethanolamine (dioctadec-11-enoyl, n-C18:1) in the cytosol. Phosphatidylserine decarboxylase (n-C18:1) (EC 4.1.1.65), encoded by DC23_RS15825.
- 1-octadec-11-enoyl-sn-glycerol 3-phosphate + H2O → Glycerol 3-phosphate + H+ + octadecenoate (n-C18:1) in the cytosol. Lysophospholipase L1 (2-acylglycerophosphotidate, n-C18:1) (EC 3.1.1.5), encoded by DC23_RS05710.
- fa4coa,Anteiso-C15:0 CoA Anteisopentadecanoyl-CoA + Glycerol 3-phosphate + H+ → 1-anteisopentadecanoyl-sn-glycerol 3-phosphate (12-methyl-tetradecanoyl, anteiso-C15) + CoA in the cytosol. anteisopentadecanoyl-glycerol-3-phosphate O-acyltransferase (EC 2.3.1.15), encoded by DC23_RS14580 or (DC23_RS22375 and DC23_RS04310).
- 1-anteisopentadecanoyl-sn-glycerol 3-phosphate (12-methyl-tetradecanoyl, anteiso-C15) + fa4coa,Anteiso-C15:0 CoA Anteisopentadecanoyl-CoA → CoA + H+ + 1,2-dianteisopentadecanoyl-sn-glycerol 3-phosphate (12-methyl-tetradecanoyl, anteiso-C15) in the cytosol. anteisopentadecanoyl-1-acylglycerol-3-phosphate O-acyltransferase (EC 2.3.1.51), encoded by DC23_RS22535.
- CTP + H+ + 1,2-dianteisopentadecanoyl-sn-glycerol 3-phosphate (12-methyl-tetradecanoyl, anteiso-C15) → CDP-1,2-dianteisopentadecanoylglycerol (12-methyl-tetradecanoyl, anteiso-C15) + Diphosphate in the cytosol. anteisopentadecanoyl-phosphatidate cytidylyltransferase (EC 2.7.7.41), encoded by DC23_RS21310 or DC23_RS20405.
- CDP-1,2-dianteisopentadecanoylglycerol (12-methyl-tetradecanoyl, anteiso-C15) + Glycerol 3-phosphate → CMP + H+ + Phosphatidylglycerophosphate (12-methyl-tetradecanoyl, anteiso-C15) in the cytosol. anteisopentadecanoyl-CDPdiacylglycerolsn-glycerol-3-phosphate 3-phosphatidyltransferase (EC 2.7.8.5), encoded by DC23_RS21315 or DC23_RS04790.
- H2O + Phosphatidylglycerophosphate (12-methyl-tetradecanoyl, anteiso-C15) → Phosphatidylglycerol (12-methyl-tetradecanoyl, anteiso-C15) + phosphate in the cytosol. anteisopentadecanoyl-Phosphatidylglycerophosphate phosphohydrolase (EC 3.1.3.27), encoded by DC23_RS09995 or DC23_RS02995.
- CDP-1,2-dianteisopentadecanoylglycerol (12-methyl-tetradecanoyl, anteiso-C15) + L-serine → CMP + H+ + Phosphatidylserine (12-methyl-tetradecanoyl, anteiso-C15) in the cytosol. anteisopentadecanoyl-CDPdiacylglycerol-serine O-phosphatidyltransferase (EC 2.7.8.8), encoded by DC23_RS06115.
- H+ + Phosphatidylserine (12-methyl-tetradecanoyl, anteiso-C15) → CO2 + Phosphatidylethanolamine (12-methyl-tetradecanoyl, anteiso-C15) in the cytosol. anteisopentadecanoyl-phosphatidylserine decarboxylase (EC 4.1.1.65), encoded by DC23_RS15825.
- fa12coa,Anteiso-C17:0 CoA Anteisoheptadecanoyl-CoA + Glycerol 3-phosphate → 1-anteisoheptadecanoyl-sn-glycerol 3-phosphate (14-methyl-hexadecanoyl, anteiso-C17) + CoA in the cytosol. anteisoheptadecanoyl-glycerol-3-phosphate O-acyltransferase (EC 2.3.1.15), encoded by DC23_RS14580 or (DC23_RS22375 and DC23_RS04310).
- 1-anteisoheptadecanoyl-sn-glycerol 3-phosphate (14-methyl-hexadecanoyl, anteiso-C17) + fa12coa,Anteiso-C17:0 CoA Anteisoheptadecanoyl-CoA → CoA + 1,2-dianteisoheptadecanoyl-sn-glycerol 3-phosphate (14-methyl-hexadecanoyl, anteiso-C17) in the cytosol. anteisoheptadecanoyl-1-acylglycerol-3-phosphate O-acyltransferase (EC 2.3.1.51), encoded by DC23_RS22535.
- CTP + H+ + 1,2-dianteisoheptadecanoyl-sn-glycerol 3-phosphate (14-methyl-hexadecanoyl, anteiso-C17) → CDP-1,2-dianteisoheptadecanoylglycerol (14-methyl-hexadecanoyl, anteiso-C17) + Diphosphate in the cytosol. anteisoheptadecanoyl-phosphatidate cytidylyltransferase (EC 2.7.7.41), encoded by DC23_RS20405 or DC23_RS21310.
- CDP-1,2-dianteisoheptadecanoylglycerol (14-methyl-hexadecanoyl, anteiso-C17) + Glycerol 3-phosphate → CMP + H+ + Phosphatidylglycerophosphate (14-methyl-hexadecanoyl, anteiso-C17) in the cytosol. anteisoheptadecanoyl-CDPdiacylglycerolsn-glycerol-3-phosphate 3-phosphatidyltransferase (EC 2.7.8.5), encoded by DC23_RS21315 or DC23_RS04790.